CP012831 (sDiegoMart/coralme): Aromatic Acid Breakdown
Organism: an organism or community that the file does not name
3 reactions and 2 genes.
The model file names no subsystems; reactions are grouped by the subsystem or pathway that their identifiers have in BiGG, VMH, KEGG or MetaCyc, so a group may be only a fragment of its pathway.

- H+ [periplasm] + 3 Hydroxyphenylacetic acid [periplasm] -> H+ [cytosol] + 3 Hydroxyphenylacetic acid [cytosol]. HPA permease, encoded by G_PA14_10600 [AO356_25570].
- H2O + NAD+ + 4-Hydroxyphenylacetaldehyde -> 2 H+ + NADH + 4-Hydroxyphenylacetate in the cytosol. Aldehyde dehydrogenase  4 hydroxyphenylacetaldehyde  NAD (EC 1.2.1.53), no gene assigned.
- H+ + 5-Carboxy-2-oxohept-3-enedioate -> 2-Hydroxyhepta-2-4-dienedioate + CO2 in the cytosol. OPET decarboxylase (EC 4.1.1.68, 5.3.3.-), encoded by G_PA14_10640 [AO356_25590].

Genes: G_PA14_10600, G_PA14_10640